A KEGG organism pathway
Organism: Streptomyces koelreuteriae (Prokaryotes > Bacteria > Actinomycetota > Streptomyces) (part 3 of 9)
Derived from the reference map by orthology, which does not show that the pathway is active here.

Reaction sequence 35:
(4) ADP <=> ATP. ATP + NDP <=> ADP + Nucleoside triphosphate (R00331, EC 2.7.4.6). Catalysed by nucleoside-diphosphate kinase: ndk.

Reaction sequence 36:
(1) alpha-D-Glucose <=> alpha-D-Glucose 6-phosphate. Reaction R01786 (KJK29_05915, KJK29_20800, KJK29_28275, KJK29_35290), as in step 1 of reaction sequence 6. Alternatively: Reaction R02189 (KJK29_12180), as in step 1 of reaction sequence 6.
(2) alpha-D-Glucose 6-phosphate <=> D-Glucose 1-phosphate. D-Glucose 1-phosphate <=> alpha-D-Glucose 6-phosphate (R00959, EC 5.4.2.2). Catalysed by phosphoglucomutase: pgm (KJK29_38425).
(3) D-Glucose 1-phosphate <=> UDP-glucose. UTP + D-Glucose 1-phosphate <=> Diphosphate + UDP-glucose (R00289, EC 2.7.7.9). Catalysed by UTP--glucose-1-phosphate uridylyltransferase: galU (KJK29_22050), galU (KJK29_32830).

Reaction sequence 37:
(1) Choline <=> Betaine aldehyde. Choline + Oxygen <=> Betaine aldehyde + Hydrogen peroxide (R01022, EC 1.1.3.17). Catalysed by choline oxidase: KJK29_32365.
(2) Betaine aldehyde <=> Betaine. Betaine aldehyde + NAD+ + H2O <=> Betaine + NADH + 2 H+ (R02565, EC 1.2.1.8). Catalysed by betaine-aldehyde dehydrogenase: KJK29_07425, KJK29_09300, KJK29_09425, KJK29_13415, KJK29_32375, KJK29_36200. Alternatively: Betaine aldehyde + NADP+ + H2O <=> Betaine + NADPH + 2 H+ (R02566, EC 1.2.1.8). Catalysed by betaine-aldehyde dehydrogenase: KJK29_07425, KJK29_09300, KJK29_09425, KJK29_13415, KJK29_32375, KJK29_36200. Alternatively: Betaine aldehyde + Oxygen + H2O <=> Betaine + Hydrogen peroxide (R08211, EC 1.1.3.17). Catalysed by choline oxidase: KJK29_32365.

Reaction sequence 38:
(1) Glycine + Lipoylprotein <=> [Protein]-S8-aminomethyldihydrolipoyllysine + CO2 (R03425, EC 1.4.4.2). Catalysed by glycine cleavage system P protein (glycine dehydrogenase): gcvP (KJK29_32570).
(2) [Protein]-S8-aminomethyldihydrolipoyllysine + Tetrahydrofolate <=> Dihydrolipoylprotein + 5,10-Methylenetetrahydrofolate + Ammonia (R04125, EC 2.1.2.10). Catalysed by glycine cleavage system T protein (aminomethyltransferase): gcvT (KJK29_10315).
(3) Dihydrolipoylprotein <=> Lipoylprotein. Dihydrolipoylprotein + NAD+ <=> Lipoylprotein + NADH + H+ (R03815, EC 1.8.1.4). Catalysed by dihydrolipoyl dehydrogenase: lpdA.
(4) From the substrate of step 2: Glycine + Tetrahydrofolate <=> Ammonia + 5,10-Methylenetetrahydrofolate. Glycine + Tetrahydrofolate + NAD+ <=> 5,10-Methylenetetrahydrofolate + Ammonia + CO2 + NADH + H+ (R01221, EC 1.4.1.27). Catalysed by glycine cleavage system P protein (glycine dehydrogenase): gcvP; dihydrolipoyl dehydrogenase: lpdA; glycine cleavage system T protein (aminomethyltransferase): gcvT; glycine cleavage system H protein: gcvH (KJK29_10320).

Reaction sequence 39:
(1) D-Galactose <=> alpha-D-Galactose (R10619, EC 5.1.3.3). Catalysed by aldose 1-epimerase: KJK29_16915, KJK29_26590, KJK29_26670.
(2) alpha-D-Galactose <=> alpha-D-Galactose 1-phosphate. ATP + alpha-D-Galactose <=> ADP + alpha-D-Galactose 1-phosphate (R01092, EC 2.7.1.6). Catalysed by galactokinase: galK (KJK29_22310).
(3) alpha-D-Galactose 1-phosphate + UDP-glucose <=> UDP-alpha-D-galactose + D-Glucose 1-phosphate. UDP-glucose + alpha-D-Galactose 1-phosphate <=> D-Glucose 1-phosphate + UDP-alpha-D-galactose (R00955, EC 2.7.7.12). Catalysed by UDPglucose--hexose-1-phosphate uridylyltransferase: galT (KJK29_22300).
(4) UDP-alpha-D-galactose <=> UDP-glucose. UDP-glucose <=> UDP-alpha-D-galactose (R00291, EC 5.1.3.2). Catalysed by UDP-glucose 4-epimerase: galE (KJK29_04245), KJK29_15560, galE (KJK29_22305), galE (KJK29_23070).

Reaction sequence 40:
(1) 3-Methyl-2-oxobutanoic acid + Acetyl-CoA <=> alpha-Isopropylmalate. alpha-Isopropylmalate + CoA <=> Acetyl-CoA + 3-Methyl-2-oxobutanoic acid + H2O (R01213, EC 2.3.3.13). Catalysed by 2-isopropylmalate synthase: cimA (KJK29_09980), KJK29_10390, leuA (KJK29_25820).
(2) alpha-Isopropylmalate => (2R,3S)-3-Isopropylmalate. alpha-Isopropylmalate <=> 2-Isopropylmaleate + H2O (R03968, EC 4.2.1.33). Catalysed by 3-isopropylmalate/(R)-2-methylmalate dehydratase large subunit: leuC (KJK29_09820); 3-isopropylmalate/(R)-2-methylmalate dehydratase small subunit: leuD (KJK29_09815). Then: (2R,3S)-3-Isopropylmalate <=> 2-Isopropylmaleate + H2O (R04001, EC 4.2.1.33). Catalysed by 3-isopropylmalate/(R)-2-methylmalate dehydratase large subunit: leuC; 3-isopropylmalate/(R)-2-methylmalate dehydratase small subunit: leuD.
(3) (2R,3S)-3-Isopropylmalate <=> 4-Methyl-2-oxopentanoate. (2R,3S)-3-Isopropylmalate + NAD+ <=> (2S)-2-Isopropyl-3-oxosuccinate + NADH + H+ (R04426, EC 1.1.1.85). Catalysed by 3-isopropylmalate dehydrogenase: KJK29_10020. Then: 4-Methyl-2-oxopentanoate + CO2 <=> (2S)-2-Isopropyl-3-oxosuccinate (R01652). Non-enzymatic.

Reaction sequence 41:
(1) D-Glucose 1-phosphate <=> dTDP-glucose. dTTP + D-Glucose 1-phosphate <=> Diphosphate + dTDP-glucose (R02328, EC 2.7.7.24). Catalysed by glucose-1-phosphate thymidylyltransferase: KJK29_01665, rfbA (KJK29_16215).
(2) dTDP-glucose <=> dTDP-4-oxo-6-deoxy-D-glucose. dTDP-glucose <=> dTDP-4-oxo-6-deoxy-D-glucose + H2O (R06513, EC 4.2.1.46). Catalysed by dTDP-glucose 4,6-dehydratase: rfbB (KJK29_01660), rfbB (KJK29_16045), KJK29_38225.
(3) dTDP-4-oxo-6-deoxy-D-glucose <=> dTDP-4-dehydro-beta-L-rhamnose (R06514, EC 5.1.3.13). Catalysed by dTDP-4-dehydrorhamnose 3,5-epimerase: rfbC (KJK29_01645), rfbC (KJK29_33090).
(4) dTDP-4-dehydro-beta-L-rhamnose <=> dTDP-L-rhamnose. dTDP-L-rhamnose + NADP+ <=> dTDP-4-dehydro-beta-L-rhamnose + NADPH + H+ (R02777, EC 1.1.1.133). Catalysed by dTDP-4-dehydrorhamnose reductase: rfbD (KJK29_01655).

Reaction sequence 42:
(1) Octanoyl-[acp] <=> [Lipoyl-carrier protein E2]-N6-octanoyl-L-lysine. Octanoyl-[acp] + Lipoyl-carrier protein E2 <=> [Lipoyl-carrier protein E2]-N6-octanoyl-L-lysine + Acyl-carrier protein (R12427, EC 2.3.1.181). Catalysed by lipoyl(octanoyl) transferase: lipB (KJK29_27880).
(2) [Lipoyl-carrier protein E2]-N6-octanoyl-L-lysine <=> Enzyme N6-(dihydrolipoyl)lysine. [Lipoyl-carrier protein E2]-N6-octanoyl-L-lysine + [Fe-S] cluster scaffold protein carrying a [4Fe-4S]2+ cluster + 2 S-Adenosyl-L-methionine + 2 Reduced [2Fe-2S] ferredoxin + 8 H+ <=> Enzyme N6-(dihydrolipoyl)lysine + [Fe-S] cluster scaffold protein + 2 Hydrogen sulfide + 4 Fe2+ + 2 L-Methionine + 2 5'-Deoxyadenosine + 2 Oxidized [2Fe-2S] ferredoxin (R12423, EC 2.8.1.8). Catalysed by lipoyl synthase: lipA (KJK29_27875).
(3) From the substrate of step 1: Octanoyl-[acp] <=> [Glycine cleavage system H]-N6-octanoyl-L-lysine. Octanoyl-[acp] + Glycine cleavage system H <=> [Glycine cleavage system H]-N6-octanoyl-L-lysine + Acyl-carrier protein (R12428, EC 2.3.1.181). Catalysed by lipoyl(octanoyl) transferase: lipB.
(4) [Glycine cleavage system H]-N6-octanoyl-L-lysine <=> Dihydrolipoylprotein. [Glycine cleavage system H]-N6-octanoyl-L-lysine + [Fe-S] cluster scaffold protein carrying a [4Fe-4S]2+ cluster + 2 S-Adenosyl-L-methionine + 2 Reduced [2Fe-2S] ferredoxin + 8 H+ <=> Dihydrolipoylprotein + [Fe-S] cluster scaffold protein + 2 Hydrogen sulfide + 4 Fe2+ + 2 L-Methionine + 2 5'-Deoxyadenosine + 2 Oxidized [2Fe-2S] ferredoxin (R12424, EC 2.8.1.8). Catalysed by lipoyl synthase: lipA.

Reaction sequence 43:
(1) L-Ornithine <=> L-Glutamate 5-semialdehyde. L-Ornithine + 2-Oxoglutarate <=> L-Glutamate 5-semialdehyde + L-Glutamate (R00667, EC 2.6.1.13). Catalysed by ornithine--oxo-acid transaminase: KJK29_04160, rocD (KJK29_33350).
(2) L-Glutamate 5-semialdehyde <=> (S)-1-Pyrroline-5-carboxylate. L-Glutamate 5-semialdehyde <=> (S)-1-Pyrroline-5-carboxylate + H2O (R03314). Non-enzymatic.
(3) (S)-1-Pyrroline-5-carboxylate <=> L-Proline. L-Proline + NAD+ <=> (S)-1-Pyrroline-5-carboxylate + NADH + H+ (R01248, EC 1.5.1.2). Catalysed by pyrroline-5-carboxylate reductase: proC (KJK29_15615). Alternatively: L-Proline + NADP+ <=> (S)-1-Pyrroline-5-carboxylate + NADPH + H+ (R01251, EC 1.5.1.2). Catalysed by pyrroline-5-carboxylate reductase: proC.
(4) L-Proline <=> (S)-1-Pyrroline-5-carboxylate. L-Proline + Quinone <=> (S)-1-Pyrroline-5-carboxylate + Hydroquinone (R01253, EC 1.5.5.2). Catalysed by proline dehydrogenase: KJK29_10040.

Reaction sequence 44:
(1) 3-Phospho-D-glycerate <=> 3-Phosphonooxypyruvate. 3-Phospho-D-glycerate + NAD+ <=> 3-Phosphonooxypyruvate + NADH + H+ (R01513, EC 1.1.1.95). Catalysed by D-3-phosphoglycerate dehydrogenase / 2-oxoglutarate reductase: serA (KJK29_10085), KJK29_25090.
(2) 3-Phosphonooxypyruvate <=> O-Phospho-L-serine. O-Phospho-L-serine + 2-Oxoglutarate <=> 3-Phosphonooxypyruvate + L-Glutamate (R04173, EC 2.6.1.52). Catalysed by phosphoserine aminotransferase: KJK29_10355, serC (KJK29_21150).
(3) O-Phospho-L-serine <=> L-Serine. O-Phospho-L-serine + H2O <=> L-Serine + Orthophosphate (R00582, EC 3.1.3.3). Catalysed by phosphoserine phosphatase: serB (KJK29_30195).

Reaction sequence 45:
(1) Dimethylallyl diphosphate + Isopentenyl diphosphate <=> Geranyl diphosphate. Dimethylallyl diphosphate + Isopentenyl diphosphate <=> Diphosphate + Geranyl diphosphate (R01658, EC 2.5.1.1). Catalysed by geranylgeranyl diphosphate synthase, type I: KJK29_04190, KJK29_11320, KJK29_23645, KJK29_37760.
(2) Geranyl diphosphate + Isopentenyl diphosphate <=> trans,trans-Farnesyl diphosphate. Geranyl diphosphate + Isopentenyl diphosphate <=> Diphosphate + trans,trans-Farnesyl diphosphate (R02003, EC 2.5.1.10). Catalysed by geranylgeranyl diphosphate synthase, type I: KJK29_04190, KJK29_11320, KJK29_23645, KJK29_37760.
(3) trans,trans-Farnesyl diphosphate + Isopentenyl diphosphate <=> Geranylgeranyl diphosphate. trans,trans-Farnesyl diphosphate + Isopentenyl diphosphate <=> Diphosphate + Geranylgeranyl diphosphate (R02061, EC 2.5.1.29). Catalysed by geranylgeranyl diphosphate synthase, type I: KJK29_04190, KJK29_11320, KJK29_23645, KJK29_37760.

Reaction sequence 46:
(1) L-Glutamate <=> L-Glutamyl 5-phosphate. ATP + L-Glutamate <=> ADP + L-Glutamyl 5-phosphate (R00239, EC 2.7.2.11). Catalysed by glutamate 5-kinase: KJK29_25475.
(2) L-Glutamyl 5-phosphate <=> L-Glutamate 5-semialdehyde. L-Glutamate 5-semialdehyde + Orthophosphate + NADP+ <=> L-Glutamyl 5-phosphate + NADPH + H+ (R03313, EC 1.2.1.41). Catalysed by glutamate-5-semialdehyde dehydrogenase: KJK29_25485.
(3) L-Glutamate 5-semialdehyde <=> (S)-1-Pyrroline-5-carboxylate. L-Glutamate 5-semialdehyde <=> (S)-1-Pyrroline-5-carboxylate + H2O (R03314). Non-enzymatic.
(4) (S)-1-Pyrroline-5-carboxylate <=> L-Proline. Reaction R01251 (proC), as in step 3 of reaction sequence 43.

Reaction sequence 47:
(1) Propanoyl-CoA <=> (S)-Methylmalonyl-CoA. ATP + Propanoyl-CoA + HCO3- <=> ADP + Orthophosphate + (S)-Methylmalonyl-CoA (R01859, EC 6.4.1.3). Catalysed by propionyl-CoA carboxylase beta subunit: KJK29_01270; acetyl-CoA/propionyl-CoA/long-chain acyl-CoA carboxylase, biotin carboxylase, biotin carboxyl carrier protein: KJK29_12770; propionyl-CoA/long-chain acyl-CoA carboxylase carboxyl transferase subunit: KJK29_12750; acyl-CoA carboxylase epsilon subunit: KJK29_12755.
(2) (S)-Methylmalonyl-CoA <=> (R)-Methylmalonyl-CoA. (R)-Methylmalonyl-CoA <=> (S)-Methylmalonyl-CoA (R02765, EC 5.1.99.1). Catalysed by methylmalonyl-CoA/ethylmalonyl-CoA epimerase: mce (KJK29_10790).
(3) (R)-Methylmalonyl-CoA <=> Succinyl-CoA (R00833, EC 5.4.99.2). Catalysed by methylmalonyl-CoA mutase: KJK29_06270, scpA (KJK29_06275); methylmalonyl-CoA mutase, N-terminal domain: KJK29_13010.

Reaction sequence 48:
(1) Pyruvate + Thiamin diphosphate => 2-(alpha-Hydroxyethyl)thiamine diphosphate. Pyruvate + Thiamin diphosphate <=> 2-(alpha-Hydroxyethyl)thiamine diphosphate + CO2 (R00014, EC 1.2.4.1, 2.2.1.6). Catalysed by pyruvate dehydrogenase E1 component: aceE (KJK29_26765), aceE (KJK29_27930); acetolactate synthase I/II/III large subunit: KJK29_10100, KJK29_24195; acetolactate synthase I/III small subunit: ilvN.
(2) 2-(alpha-Hydroxyethyl)thiamine diphosphate + Enzyme N6-(lipoyl)lysine <=> [Dihydrolipoyllysine-residue acetyltransferase] S-acetyldihydrolipoyllysine + Thiamin diphosphate (R03270, EC 1.2.4.1). Catalysed by pyruvate dehydrogenase E1 component: aceE.
(3) [Dihydrolipoyllysine-residue acetyltransferase] S-acetyldihydrolipoyllysine => Acetyl-CoA + Enzyme N6-(dihydrolipoyl)lysine. Acetyl-CoA + Enzyme N6-(dihydrolipoyl)lysine <=> CoA + [Dihydrolipoyllysine-residue acetyltransferase] S-acetyldihydrolipoyllysine (R02569, EC 2.3.1.12). Catalysed by pyruvate dehydrogenase E2 component (dihydrolipoyllysine-residue acetyltransferase): sucB (KJK29_27940).
* Alternative to steps 1-3: Pyruvate <=> Acetyl-CoA. Pyruvate + CoA + NAD+ <=> Acetyl-CoA + CO2 + NADH + H+ (R00209, EC 1.2.1.104). Catalysed by pyruvate dehydrogenase E1 component: aceE; dihydrolipoyl dehydrogenase: lpdA; pyruvate dehydrogenase E2 component (dihydrolipoyllysine-residue acetyltransferase): sucB. Alternatively: 2 Reduced ferredoxin + Acetyl-CoA + CO2 + 2 H+ <=> 2 Oxidized ferredoxin + Pyruvate + CoA (R01196, EC 1.2.7.11). Catalysed by 2-oxoglutarate/2-oxoacid ferredoxin oxidoreductase subunit alpha: KJK29_14545; 2-oxoglutarate/2-oxoacid ferredoxin oxidoreductase subunit beta: KJK29_14550.
(4) Enzyme N6-(dihydrolipoyl)lysine <=> Enzyme N6-(lipoyl)lysine. Reaction R07618 (lpdA), as in step 6 of reaction sequence 2.

Reaction sequence 49:
(1) Phosphatidate <=> CDP-diacylglycerol. CTP + Phosphatidate <=> Diphosphate + CDP-diacylglycerol (R01799, EC 2.7.7.41). Catalysed by phosphatidate cytidylyltransferase: KJK29_09495.
(2) CDP-diacylglycerol <=> Phosphatidylserine. CDP-diacylglycerol + L-Serine <=> CMP + Phosphatidylserine (R01800, EC 2.7.8.8). Catalysed by CDP-diacylglycerol---serine O-phosphatidyltransferase: pssA (KJK29_05585).
(3) Phosphatidylserine <=> Phosphatidylethanolamine. Phosphatidylserine <=> Phosphatidylethanolamine + CO2 (R02055, EC 4.1.1.65). Catalysed by phosphatidylserine decarboxylase: KJK29_05580.

Reaction sequence 50:
(1) D-Glucose 6-phosphate <=> 3-Dehydro-D-glucose 6-phosphate. D-Glucose 6-phosphate + NAD+ <=> 3-Dehydro-D-glucose 6-phosphate + NADH + H+ (R10519, EC 1.1.1.361). Catalysed by glucose-6-phosphate 3-dehydrogenase: KJK29_07485.
(2) 3-Dehydro-D-glucose 6-phosphate <=> Kanosamine 6-phosphate. Kanosamine 6-phosphate + 2-Oxoglutarate <=> 3-Dehydro-D-glucose 6-phosphate + L-Glutamate (R10698, EC 2.6.1.104). Catalysed by 3-dehydro-glucose-6-phosphate---glutamate transaminase: KJK29_07475.
(3) Kanosamine 6-phosphate <=> Kanosamine. Kanosamine 6-phosphate + H2O <=> Kanosamine + Orthophosphate (R10547, EC 3.1.3.92). Catalysed by kanosamine-6-phosphate phosphatase: KJK29_07480.

Reaction sequence 51:
(1) D-Fructose 6-phosphate <=> D-Mannose 6-phosphate. D-Mannose 6-phosphate <=> D-Fructose 6-phosphate (R00772, EC 5.3.1.8). Catalysed by mannose-6-phosphate isomerase: manA (KJK29_22895).
(2) D-Mannose 6-phosphate <=> D-Mannose 1-phosphate (R01818, EC 5.4.2.8). Catalysed by phosphomannomutase: KJK29_12795, KJK29_22880; mannose-1-phosphate guanylyltransferase / phosphomannomutase: KJK29_32520.
(3) D-Mannose 1-phosphate <=> GDP-mannose. GTP + D-Mannose 1-phosphate <=> Diphosphate + GDP-mannose (R00885, EC 2.7.7.13). Catalysed by mannose-1-phosphate guanylyltransferase: KJK29_22825; mannose-1-phosphate guanylyltransferase / phosphomannomutase: KJK29_32520.

Reaction sequence 52 (genes listed for only part of it):
(1) Putrescine <=> N-Acetylputrescine. Reaction R01156. No gene is listed for this step.
(2) N-Acetylputrescine <=> N4-Acetylaminobutanal. N-Acetylputrescine + H2O + Oxygen <=> N4-Acetylaminobutanal + Ammonia + Hydrogen peroxide (R04025, EC 1.4.3.4). Catalysed by monoamine oxidase: KJK29_17670, KJK29_36205.
(3) N4-Acetylaminobutanal <=> 4-Acetamidobutanoate. N4-Acetylaminobutanal + NAD+ + H2O <=> 4-Acetamidobutanoate + NADH + H+ (R05050, EC 1.2.1.3). Catalysed by aldehyde dehydrogenase (NAD+): KJK29_12810, KJK29_16235, KJK29_27105, KJK29_30750, KJK29_36535.
(4) 4-Acetamidobutanoate <=> 4-Aminobutanoate. Reaction R01987. No gene is listed for this step.

Reaction sequence 53:
(1) L-Serine + L-Homocysteine <=> L-Cystathionine. L-Serine + L-Homocysteine <=> L-Cystathionine + H2O (R01290, EC 4.2.1.22). Catalysed by cystathionine beta-synthase: KJK29_22605.
(2) L-Cystathionine <=> L-Cysteine. L-Cystathionine + H2O <=> L-Cysteine + Ammonia + 2-Oxobutanoate (R01001, EC 4.4.1.1). Catalysed by cystathionine gamma-lyase: KJK29_18925.

Reaction sequence 54:
(1) Acetyl-CoA <=> Acetyl phosphate. Acetyl-CoA + Orthophosphate <=> CoA + Acetyl phosphate (R00230, EC 2.3.1.8). Catalysed by phosphate acetyltransferase: pta (KJK29_10655).
(2) Acetyl phosphate <=> Acetate. ATP + Acetate <=> ADP + Acetyl phosphate (R00315, EC 2.7.2.1). Catalysed by acetate kinase: KJK29_10660.

Reaction sequence 55 (genes listed for only part of it):
(1) Acetyl-CoA <=> Pyruvate. Reaction R01196 (KJK29_14545, KJK29_14550), as in the alternative to steps 1-3 of reaction sequence 48.
(2) Pyruvate <=> Phosphoenolpyruvate. ATP + Pyruvate + Orthophosphate <=> AMP + Phosphoenolpyruvate + Diphosphate (R00206, EC 2.7.9.1). Catalysed by pyruvate, orthophosphate dikinase: ppdK (KJK29_26070).
(3) Phosphoenolpyruvate <=> Oxaloacetate. Orthophosphate + Oxaloacetate <=> H2O + Phosphoenolpyruvate + CO2 (R00345, EC 4.1.1.31). Catalysed by phosphoenolpyruvate carboxylase: ppc (KJK29_22360).
(4) Oxaloacetate <=> (S)-Malate. Reaction R00342 (KJK29_13425), as in step 10 of reaction sequence 2.
(5) (S)-Malate <=> Fumarate. Reaction R01082 (KJK29_12225, KJK29_12230), as in step 9 of reaction sequence 2.
(6) Fumarate <=> Succinate. Reaction R02164 (KJK29_03175, KJK29_12070, KJK29_13215, KJK29_03170, KJK29_12075, KJK29_13220, KJK29_03180, sdhC, KJK29_13210), as in step 8 of reaction sequence 2.
(7) Succinate <=> Succinyl-CoA. Reaction R00405 (sucD, sucC), as in step 7 of reaction sequence 2.
(8) Succinyl-CoA <=> 2-Oxoglutarate. Reaction R01197 (KJK29_14545, KJK29_14550), as in the alternative to steps 4-5 of reaction sequence 2.
(9) 2-Oxoglutarate <=> Isocitrate. Reaction R00267 (KJK29_03590), as in step 3 of reaction sequence 2.
(10) Isocitrate <=> cis-Aconitate. Reaction R01900 (acnA), as in step 2 of reaction sequence 2.
(11) cis-Aconitate <=> Citrate. Reaction R01325 (acnA), as in step 2 of reaction sequence 2.
(12) Citrate <=> (3S)-Citryl-CoA. Reaction R01322. No gene is listed for this step.
(13) (3S)-Citryl-CoA <=> Oxaloacetate + Acetyl-CoA. Reaction R00354. No gene is listed for this step.

Reaction sequence 56:
(1) Uroporphyrinogen III <=> Precorrin 2. Reaction R03194 (cobA, KJK29_15515), as in step 6 of reaction sequence 16.
(2) Precorrin 2 <=> Precorrin 3A. S-Adenosyl-L-methionine + Precorrin 2 <=> S-Adenosyl-L-homocysteine + Precorrin 3A + H+ (R03948, EC 2.1.1.130). Catalysed by precorrin-2 C20-methyltransferase / precorrin-3B C17-methyltransferase: cobJ (KJK29_00845).
(3) Precorrin 3A <=> Precorrin 3B. Precorrin 3A + Oxygen + NADH + H+ <=> Precorrin 3B + NAD+ + H2O (R05217, EC 1.14.13.83). Catalysed by precorrin-3B synthase: cobG (KJK29_00835).
(4) Precorrin 3B <=> Precorrin 4. S-Adenosyl-L-methionine + Precorrin 3B <=> S-Adenosyl-L-homocysteine + Precorrin 4 (R05180, EC 2.1.1.131). Catalysed by precorrin-2 C20-methyltransferase / precorrin-3B C17-methyltransferase: cobJ.
(5) Precorrin 4 <=> Precorrin 5. S-Adenosyl-L-methionine + Precorrin 4 <=> S-Adenosyl-L-homocysteine + Precorrin 5 (R05181, EC 2.1.1.133). Catalysed by precorrin-4/cobalt-precorrin-4 C11-methyltransferase: cobM (KJK29_00865).
(6) Precorrin 5 <=> Precorrin 6X. Precorrin 6X + Acetate + S-Adenosyl-L-homocysteine <=> Precorrin 5 + S-Adenosyl-L-methionine + H2O (R05219, EC 2.1.1.152). Catalysed by precorrin-6A synthase: cobF (KJK29_03950).
(7) Precorrin 6X <=> Precorrin 6Y. Precorrin 6Y + NADP+ <=> Precorrin 6X + NADPH + H+ (R05150, EC 1.3.1.54). Catalysed by precorrin-6A/cobalt-precorrin-6A reductase: KJK29_00855.
(8) Precorrin 6Y <=> Precorrin 8X. 2 S-Adenosyl-L-methionine + Precorrin 6Y <=> 2 S-Adenosyl-L-homocysteine + Precorrin 8X + CO2 (R05149, EC 2.1.1.132). Catalysed by precorrin-6B C5,15-methyltransferase / cobalt-precorrin-6B C5,C15-methyltransferase: cbiE (KJK29_00870), cbiE (KJK29_31565).
(9) Precorrin 8X <=> Hydrogenobyrinate (R05177, EC 5.4.99.61). Catalysed by precorrin-8X/cobalt-precorrin-8 methylmutase: KJK29_00840.
(10) Hydrogenobyrinate <=> Hydrogenobyrinate a,c diamide. Hydrogenobyrinate + 2 L-Glutamine + 2 ATP + 2 H2O <=> Hydrogenobyrinate a,c diamide + 2 Orthophosphate + 2 L-Glutamate + 2 ADP (R05224, EC 6.3.5.9). Catalysed by cobyrinic acid a,c-diamide synthase: KJK29_29940.
(11) Hydrogenobyrinate a,c diamide <=> Cob(II)yrinate a,c diamide. Hydrogenobyrinate a,c diamide + Cobalt ion + ATP + H2O <=> Cob(II)yrinate a,c diamide + Orthophosphate + ADP + H+ (R05227, EC 6.6.1.2). Catalysed by cobaltochelatase CobN: cobN (KJK29_00830).

Reaction sequence 57 (genes listed for only part of it):
(1) Uroporphyrinogen III <=> Precorrin 2. Reaction R03194 (cobA, KJK29_15515), as in step 6 of reaction sequence 16.
(2) Precorrin 2 <=> Sirohydrochlorin. Reaction R03947 (cobA), as in step 7 of reaction sequence 16.
(3) Sirohydrochlorin <=> Cobalt-sirohydrochlorin. Sirohydrochlorin + Cobalt ion <=> Cobalt-sirohydrochlorin + 2 H+ (R05807, EC 4.99.1.3). Catalysed by sirohydrochlorin cobaltochelatase: KJK29_29930.
(4) Cobalt-sirohydrochlorin <=> Cobalt-factor III. Cobalt-sirohydrochlorin + S-Adenosyl-L-methionine <=> Cobalt-factor III + S-Adenosyl-L-homocysteine (R05808, EC 2.1.1.151). Catalysed by precorrin-2 C20-methyltransferase / precorrin-3B C17-methyltransferase: cobJ.
(5) Cobalt-factor III <=> Cobalt-precorrin 4. Reaction R11580. No gene is listed for this step.
(6) Cobalt-precorrin 4 <=> Cobalt-precorrin 5A. Cobalt-precorrin 4 + S-Adenosyl-L-methionine <=> Cobalt-precorrin 5A + S-Adenosyl-L-homocysteine (R05810, EC 2.1.1.271). Catalysed by precorrin-4/cobalt-precorrin-4 C11-methyltransferase: cobM.
(7) Cobalt-precorrin 5A <=> Cobalt-precorrin 5B. Reaction R07772. No gene is listed for this step.
(8) Cobalt-precorrin 5B <=> Cobalt-precorrin 6. Cobalt-precorrin 5B + S-Adenosyl-L-methionine <=> Cobalt-precorrin 6 + S-Adenosyl-L-homocysteine (R07773, EC 2.1.1.195). Catalysed by cobalt-precorrin-5B (C1)-methyltransferase: KJK29_00860.
(9) Cobalt-precorrin 6 <=> Cobalt-dihydro-precorrin 6. Cobalt-precorrin 6 + NADH + H+ <=> Cobalt-dihydro-precorrin 6 + NAD+ (R05812, EC 1.3.1.106). Catalysed by precorrin-6A/cobalt-precorrin-6A reductase: KJK29_00855.
(10) Cobalt-dihydro-precorrin 6 <=> Cobalt-precorrin 7. Cobalt-dihydro-precorrin 6 + S-Adenosyl-L-methionine <=> Cobalt-precorrin 7 + S-Adenosyl-L-homocysteine + CO2 (R07774, EC 2.1.1.196). Catalysed by precorrin-6B C5,15-methyltransferase / cobalt-precorrin-6B C5,C15-methyltransferase: cbiE.
(11) Cobalt-precorrin 7 <=> Cobalt-precorrin 8. Cobalt-precorrin 7 + S-Adenosyl-L-methionine <=> Cobalt-precorrin 8 + S-Adenosyl-L-homocysteine (R07775, EC 2.1.1.289). Catalysed by precorrin-6B C5,15-methyltransferase / cobalt-precorrin-6B C5,C15-methyltransferase: cbiE.
(12) Cobalt-precorrin 8 <=> Cobyrinate (R05814, EC 5.4.99.60). Catalysed by precorrin-8X/cobalt-precorrin-8 methylmutase: KJK29_00840.
(13) Cobyrinate <=> Cob(II)yrinate a,c diamide. Cobyrinate + 2 L-Glutamine + 2 ATP + 2 H2O <=> Cob(II)yrinate a,c diamide + 2 L-Glutamate + 2 ADP + 2 Orthophosphate (R05815, EC 6.3.5.11). Catalysed by cobyrinic acid a,c-diamide synthase: KJK29_29940.

Reaction sequence 58 (genes listed for only part of it):
(1) GTP <=> Formamidopyrimidine nucleoside triphosphate. GTP + H2O <=> Formamidopyrimidine nucleoside triphosphate (R00428, EC 3.5.4.16). Catalysed by GTP cyclohydrolase IA: folE (KJK29_15910).
(2) Formamidopyrimidine nucleoside triphosphate <=> 2,5-Diaminopyrimidine nucleoside triphosphate. Formamidopyrimidine nucleoside triphosphate + H2O <=> 2,5-Diaminopyrimidine nucleoside triphosphate + Formate (R05046, EC 3.5.4.16). Catalysed by GTP cyclohydrolase IA: folE.
(3) 2,5-Diaminopyrimidine nucleoside triphosphate <=> 2,5-Diamino-6-(5'-triphosphoryl-3',4'-trihydroxy-2'-oxopentyl)-amino-4-oxopyrimidine (R05048, EC 3.5.4.16). Catalysed by GTP cyclohydrolase IA: folE.
(4) 2,5-Diamino-6-(5'-triphosphoryl-3',4'-trihydroxy-2'-oxopentyl)-amino-4-oxopyrimidine <=> 7,8-Dihydroneopterin 3'-triphosphate. 7,8-Dihydroneopterin 3'-triphosphate + H2O <=> 2,5-Diamino-6-(5'-triphosphoryl-3',4'-trihydroxy-2'-oxopentyl)-amino-4-oxopyrimidine (R04639, EC 3.5.4.16). Catalysed by GTP cyclohydrolase IA: folE.
(5) 7,8-Dihydroneopterin 3'-triphosphate <=> Dihydroneopterin phosphate. Reaction R04638. No gene is listed for this step.
(6) Dihydroneopterin phosphate <=> 7,8-Dihydroneopterin. Reaction R04621. No gene is listed for this step.
* Alternative to steps 5-6: 7,8-Dihydroneopterin 3'-triphosphate <=> 7,8-Dihydroneopterin. 7,8-Dihydroneopterin 3'-triphosphate + 3 H2O <=> 7,8-Dihydroneopterin + 3 Orthophosphate (R04620, EC 3.1.3.1). Catalysed by alkaline phosphatase D: KJK29_25450, KJK29_28580, KJK29_32970, KJK29_38270.
(7) 7,8-Dihydroneopterin <=> 6-(Hydroxymethyl)-7,8-dihydropterin. 7,8-Dihydroneopterin <=> Glycolaldehyde + 6-(Hydroxymethyl)-7,8-dihydropterin (R03504, EC 4.1.2.25). Catalysed by 7,8-dihydroneopterin aldolase/epimerase/oxygenase: folB (KJK29_15895).
(8) 6-(Hydroxymethyl)-7,8-dihydropterin <=> 6-Hydroxymethyl-7,8-dihydropterin diphosphate. ATP + 6-(Hydroxymethyl)-7,8-dihydropterin <=> AMP + 6-Hydroxymethyl-7,8-dihydropterin diphosphate (R03503, EC 2.7.6.3). Catalysed by 2-amino-4-hydroxy-6-hydroxymethyldihydropteridine diphosphokinase: folK (KJK29_15900).
(9) From the product of step 7: 6-(Hydroxymethyl)-7,8-dihydropterin <=> Dihydropteroate. 6-(Hydroxymethyl)-7,8-dihydropterin + 4-Aminobenzoate <=> Dihydropteroate + H2O (R03066, EC 2.5.1.15). Catalysed by dihydropteroate synthase: folP (KJK29_11925), folP (KJK29_15885).
(10) From the product of step 8: 6-Hydroxymethyl-7,8-dihydropterin diphosphate <=> Dihydropteroate. 6-Hydroxymethyl-7,8-dihydropterin diphosphate + 4-Aminobenzoate <=> Diphosphate + Dihydropteroate (R03067, EC 2.5.1.15). Catalysed by dihydropteroate synthase: folP.
(11) Dihydropteroate <=> Dihydrofolate. ATP + Dihydropteroate + L-Glutamate <=> ADP + Orthophosphate + Dihydrofolate (R02237, EC 6.3.2.12, 6.3.2.17). Catalysed by dihydrofolate synthase / folylpolyglutamate synthase: KJK29_25340.
(12) Dihydrofolate <=> Tetrahydrofolate. Reaction R00936 or R00939. No gene is listed for this step.

Reaction sequence 59 (genes listed for only part of it):
(1) Malonyl-CoA <=> 3,5,7,9,11,13,15-Heptaoxo-hexadecanoyl-[acp]. 8 Malonyl-CoA + Acyl-carrier protein <=> 3,5,7,9,11,13,15-Heptaoxo-hexadecanoyl-[acp] + 8 CO2 + 8 CoA (R09258, EC 2.3.1.-). Catalysed by minimal PKS ketosynthase (KS/KS alpha): KJK29_16075; minimal PKS chain-length factor (CLF/KS beta): KJK29_16070; minimal PKS acyl carrier protein: KJK29_16210.
(2) 3,5,7,9,11,13,15-Heptaoxo-hexadecanoyl-[acp] <=> 7,9,12-Octaketide intermediate 1 (R09259). Catalysed by minimal PKS ketosynthase (KS/KS alpha): KJK29_16075; minimal PKS chain-length factor (CLF/KS beta): KJK29_16070; minimal PKS acyl carrier protein: KJK29_16210.
(3) 7,9,12-Octaketide intermediate 1 <=> 7,9,12-Octaketide intermediate 2. 7,9,12-Octaketide intermediate 1 + NADPH + H+ <=> 7,9,12-Octaketide intermediate 2 + NADP+ (R09262, EC 1.1.1.-). Catalysed by ketoreductase: KJK29_16150.
(4) 7,9,12-Octaketide intermediate 2 <=> 7,9,12-Octaketide intermediate 3. Reaction R09265. No gene is listed for this step.
(5) 7,9,12-Octaketide intermediate 3 <=> Octaketide bicyclic intermediate. Reaction R09305. No gene is listed for this step.
(6) From the substrate of step 1: Malonamoyl-[acyl-carrier protein] + Malonyl-CoA <=> 18-Carbamoyl-3,5,7,9,11,13,15,17-octaoxooctadecanoyl-[acp]. Malonamoyl-[acyl-carrier protein] + 8 Malonyl-CoA <=> 18-Carbamoyl-3,5,7,9,11,13,15,17-octaoxooctadecanoyl-[acp] + 8 CO2 + 8 CoA (R11516, EC 2.3.1.260). Catalysed by minimal PKS ketosynthase (KS/KS alpha): KJK29_16075; minimal PKS chain-length factor (CLF/KS beta): KJK29_16070; minimal PKS acyl carrier protein: KJK29_16210.
(7) 18-Carbamoyl-3,5,7,9,11,13,15,17-octaoxooctadecanoyl-[acp] <=> C-9 Reduced nonaketamide. 18-Carbamoyl-3,5,7,9,11,13,15,17-octaoxooctadecanoyl-[acp] + NADPH + H+ <=> C-9 Reduced nonaketamide + NADP+ (R06642, EC 1.1.1.-). Catalysed by ketoreductase: KJK29_16150.
(8) C-9 Reduced nonaketamide <=> Nonaketamide monocyclic intermediate. Reaction R09187. No gene is listed for this step.
(9) Nonaketamide monocyclic intermediate <=> Nonaketamide tricyclic intermediate (R09188). Catalysed by cyclase: KJK29_16130.
(10) From the substrate of step 6: Malonyl-CoA <=> 3,5,7,9,11,13,15,17,19-Nonaoxo-eicosanoyl-[acp]. 10 Malonyl-CoA + Acyl-carrier protein <=> 3,5,7,9,11,13,15,17,19-Nonaoxo-eicosanoyl-[acp] + 10 CO2 + 10 CoA (R06643, EC 2.3.1.235, 2.3.1.-). Catalysed by minimal PKS ketosynthase (KS/KS alpha): KJK29_16075; minimal PKS chain-length factor (CLF/KS beta): KJK29_16070; minimal PKS acyl carrier protein: KJK29_16210.
(11) 3,5,7,9,11,13,15,17,19-Nonaoxo-eicosanoyl-[acp] <=> 7,9,12-Decaketide intermediate 1. Reaction R09260. No gene is listed for this step.
(12) 7,9,12-Decaketide intermediate 1 <=> 7,9,12-Decaketide intermediate 2. 7,9,12-Decaketide intermediate 1 + NADPH + H+ <=> 7,9,12-Decaketide intermediate 2 + NADP+ (R09263, EC 1.1.1.-). Catalysed by ketoreductase: KJK29_16150.
(13) 7,9,12-Decaketide intermediate 2 <=> 7,9,12-Decaketide intermediate 3. Reaction R09266. No gene is listed for this step.
(14) 7,9,12-Decaketide intermediate 3 <=> Deoxynogalonate (R09325). Catalysed by cyclase: KJK29_16130.
(15) From the product of step 10: 3,5,7,9,11,13,15,17,19-Nonaoxo-eicosanoyl-[acp] <=> 7,12-Decaketide intermediate 1. Reaction R09268. No gene is listed for this step.
(16) 7,12-Decaketide intermediate 1 <=> Decaketide tricyclic intermediate (R09350). Catalysed by cyclase: KJK29_16130.
(17) From the product of step 10: 3,5,7,9,11,13,15,17,19-Nonaoxo-eicosanoyl-[acp] <=> 9,14-Decaketide intermediate 1. Reaction R09269. No gene is listed for this step.

Reaction sequence 60 (genes listed for only part of it):
(1) L-Glutamate <=> L-Glutamyl-tRNA(Glu). tRNA(Glu) + L-Glutamate + ATP <=> L-Glutamyl-tRNA(Glu) + Diphosphate + AMP (R05578, EC 6.1.1.17). Catalysed by glutamyl-tRNA synthetase: KJK29_09865.
(2) L-Glutamyl-tRNA(Glu) <=> (S)-4-Amino-5-oxopentanoate. Reaction R04109 (KJK29_15525), as in step 1 of reaction sequence 13.
(3) (S)-4-Amino-5-oxopentanoate <=> 5-Aminolevulinate. Reaction R02272 (hemL, KJK29_33085), as in step 2 of reaction sequence 13.
(4) 5-Aminolevulinate <=> Porphobilinogen. Reaction R00036 (hemB), as in step 3 of reaction sequence 13.
(5) Porphobilinogen <=> Hydroxymethylbilane. Reaction R00084 (hemC), as in step 4 of reaction sequence 13.
(6) Hydroxymethylbilane <=> Uroporphyrinogen III. Reaction R03165 (KJK29_23235, KJK29_15515), as in step 5 of reaction sequence 13.
(7) Uroporphyrinogen III <=> Coproporphyrinogen III. Reaction R03197 (hemE), as in step 6 of reaction sequence 13.
(8) Coproporphyrinogen III <=> Protoporphyrinogen IX. Reaction R03220 or R06895. No gene is listed for this step.
(9) Protoporphyrinogen IX <=> Protoporphyrin. Protoporphyrinogen IX + 3 Oxygen <=> Protoporphyrin + 3 Hydrogen peroxide (R03222, EC 1.3.3.4). Catalysed by protoporphyrinogen/coproporphyrinogen III oxidase: hemG.
(10) Protoporphyrin <=> Heme. Protoporphyrin + Fe2+ <=> Heme + 2 H+ (R00310, EC 4.98.1.1). Catalysed by protoporphyrin/coproporphyrin ferrochelatase: KJK29_08445.

Reaction sequence 61 (genes listed for only part of it):
(1) L-Lysine <=> 5-Aminopentanamide. L-Lysine + Oxygen <=> 5-Aminopentanamide + CO2 + H2O (R00449, EC 1.13.12.2). Catalysed by lysine 2-monooxygenase: KJK29_32115.
(2) 5-Aminopentanamide <=> 5-Aminopentanoate. 5-Aminopentanamide + H2O <=> 5-Aminopentanoate + Ammonia (R02273, EC 3.5.1.30). Catalysed by 5-aminopentanamidase: KJK29_32110.
(3) 5-Aminopentanoate <=> 5-Oxopentanoate. 5-Aminopentanoate + 2-Oxoglutarate <=> 5-Oxopentanoate + L-Glutamate (R02274, EC 2.6.1.48). Catalysed by 4-aminobutyrate aminotransferase / (S)-3-amino-2-methylpropionate transaminase / 5-aminovalerate transaminase: gabT.
(4) 5-Oxopentanoate <=> Glutarate. 5-Oxopentanoate + NAD+ + H2O <=> Glutarate + NADH + H+ (R02401, EC 1.2.1.20). Catalysed by succinate-semialdehyde dehydrogenase / glutarate-semialdehyde dehydrogenase: KJK29_13720, KJK29_33450, KJK29_36485, KJK29_37320.
(5) Glutarate + 2-Oxoglutarate <=> (S)-2-Hydroxyglutarate + Succinate. Reaction R12216. No gene is listed for this step.
(6) (S)-2-Hydroxyglutarate <=> 2-Oxoglutarate. (S)-2-Hydroxyglutarate + Quinone <=> 2-Oxoglutarate + Hydroquinone (R12217, EC 1.1.5.13). Catalysed by (S)-2-hydroxyglutarate dehydrogenase: lhgO (KJK29_19915).

This pathway is Metabolic pathways - Streptomyces koelreuteriae.
KEGG pathway skg01100
